Geobacillus thermoglucosidasius genome-scale model (biosustain/p-thermo), a genome-scale metabolic model of an organism or community that the file does not name: subsystems with one or two reactions

00791 - Atrazine degradation
- H2O + 2 H+ + Urea → 2 Ammonium + CO2 in the cytosol. Urea amidohydrolase (EC 3.5.1.5), encoded by RTMO01680 or RTMO01679 or RTMO01678.

00660 - C5-Branched dibasic acid metabolism
- 2 Pyruvate + H+ → (S)-2-Acetolactate + CO2 in the cytosol. pyruvate:pyruvate acetaldehydetransferase (decarboxylating) (EC 2.2.1.6), encoded by RTMO02716 or RTMO00549 or RTMO02719.
- Oxygen + 2 H+ + Orthophosphate + 2-Oxobutanoate → CO2 + H2O2 + Propanoyl phosphate in the cytosol. 2-oxobutanoate:oxygen 2-oxidoreductase (phosphorylating) (EC 1.2.3.-), no gene assigned.

00072 - Synthesis and degradation of ketone bodies
- (S)-3-Hydroxy-3-methylglutaryl-CoA ⇌ Acetoacetate + Acetyl-CoA + H+ in the cytosol. (S)-3-hydroxy-3-methylglutaryl-CoA acetoacetate-lyase (acetyl-CoA-forming) (EC 4.1.3.4), encoded by RTMO03337.
- 2 Acetyl-CoA + H+ ⇌ CoA + Acetoacetyl-CoA in the cytosol. Acetyl-CoA:acetyl-CoA C-acetyltransferase (EC 2.3.1.9), encoded by RTMO01628 or RTMO00176.

00053 - Ascorbate and aldarate metabolism
- H2O + UDP-glucose + 2 NAD+ → UDP-glucuronate + 2 NADH + 3 H+ in the cytosol. UDP-glucose:NAD+ 6-oxidoreductase (EC 1.1.1.22), encoded by RTMO02018 or RTMO00301.
- L-Ribulose 5-phosphate ⇌ D-Xylulose 5-phosphate in the cytosol. L-ribulose-5-phosphate 4-epimerase (EC 5.1.3.4), encoded by RTMO02157.

00960 - Tropane, piperidine and pyridine alkaloid biosynthesis
- L-Phenylalanine + 2-Oxoglutarate ⇌ Phenylpyruvate + L-Glutamate in the cytosol. L-Phenylalanine:2-oxoglutarate aminotransferase (EC 2.6.1.57, 2.6.1.5, 2.6.1.9, 2.6.1.1), encoded by RTMO00246 or RTMO03134 or RTMO04309 or RTMO03795 or RTMO00859 or RTMO03310.

00401 - Novobiocin biosynthesis
- Prephenate + NAD+ → CO2 + NADH + 3-(4-Hydroxyphenyl)pyruvate in the cytosol. Prephenate:NAD+ oxidoreductase(decarboxylating) (EC 1.3.1.12), encoded by RTMO03797.
- L-Glutamate + 3-(4-Hydroxyphenyl)pyruvate ⇌ 2-Oxoglutarate + L-Tyrosine in the cytosol. L-tyrosine:2-oxoglutarate aminotransferase (EC 2.6.1.5, 2.6.1.57), encoded by RTMO00246 or RTMO04309 or RTMO03795 or RTMO00859 or RTMO03134 or RTMO03310.

00950 - Isoquinoline alkaloid biosynthesis
- L-Glutamate + 3-(4-Hydroxyphenyl)pyruvate ⇌ 2-Oxoglutarate + L-Tyrosine in the cytosol. L-tyrosine:2-oxoglutarate aminotransferase (EC 2.6.1.5, 2.6.1.57), encoded by RTMO00246 or RTMO04309 or RTMO03795 or RTMO00859 or RTMO03134 or RTMO03310.

00254 - Aflatoxin biosynthesis
- ATP + Acetyl-CoA + HCO3- → Malonyl-CoA + ADP + Orthophosphate in the cytosol. acetyl-CoA:carbon-dioxide ligase (ADP-forming) (EC 6.4.1.2), encoded by RTMO00015 or RTMO02432 or RTMO02431.

00405 - Phenazine biosynthesis
- Chorismate + L-Glutamine → Pyruvate + L-Glutamate + H+ + Anthranilate in the cytosol. Chorismate pyruvate-lyase (amino-accepting) (EC 4.1.3.27), encoded by RTMO02969 or RTMO03788.

00623 - Toluene degradation
- Toluene + NADPH + Oxygen + H+ → H2O + 3-Cresol + NADP+ in the cytosol. Toluene,NADPH:oxogen oxidoreductase (3-hydroxylating) (EC 1.14.13.-), encoded by RTMO01898.
- 3-Cresol + NADPH + Oxygen + H+ → H2O + NADP+ + 2,3-Dihydroxytoluene in the cytosol. 3-Cresol,NADPH:oxogen oxidoreductase (2-hydroxylating) (EC 1.14.13.7), encoded by RTMO01898.

00750 - Vitamin B6 metabolism
- Glyceraldehyde 3-phosphate + D-Ribulose 5-phosphate + L-Glutamine → Pyridoxal phosphate + 3 H2O + L-Glutamate + H+ + Orthophosphate in the cytosol. D-ribulose 5-phosphate,D-glyceraldehyde 3-phosphate pyridoxal 5-phosphate-lyase (EC 4.3.3.6), encoded by RTMO02907.

00970 - Aminoacyl-tRNA biosynthesis
- ATP + L-Glutamate + TRNA (Glu) → L-Glutamyl-tRNA(Glu) + Pyrophosphate + AMP in the cytosol. L-glutamate:tRNA(Glu) ligase (AMP-forming) (EC 6.1.1.-, 6.1.1.17, 6.1.1.24), encoded by RTMO04865.

00521 - Streptomycin biosynthesis
- D-Glucose ⇌ Glucose 6-phosphate in the cytosol. alpha-D-glucose 1,6-phosphomutase (EC 5.4.2.2, 5.4.2.8, 5.4.2.5), encoded by RTMO05282 or RTMO02036.

Biomass reaction
- 0.000223 Pyridoxal phosphate + 104.997 H2O + 0.0003 Menaquinol + 0.117367 D-Fructose + 0.006411 GDP-mannose + 0.000168 CoA + 0.38917 L-Leucine + 0.03327 Putrescine + 0.08716 L-Histidine + 0.102432 GMP + 0.0012 Pyrophosphate + 0.18652 L-Proline + 0.248575 L-Asparagine + 0.000223 FAD + 0.42128 L-Valine + 0.30102 L-Threonine + 0.16253 L-Phenylalanine + 9.8042e-05 Succinyl-CoA + 0.034003 Fe3+ + 0.000223 S-Adenosyl-L-methionine + 0.133587 AMP + 0.0004 10-Formyltetrahydrofolate + 0.00664912 dCMP + 105.027 ATP + 0.000223 Chorismate + 0.000223 Riboflavin + 0.000279 Acetyl-CoA + 0.360645 L-Glutamate + 0.00867143 dAMP + 0.010725 UDP-glucose + 0.00664912 dGMP + 0.00867143 dTMP + 0.30553 L-Isoleucine + 0.0162 NAD+ + 0.45663 Glycine + 0.57589 L-Alanine + 0.029948 NADH + 0.35521 L-Lysine + 0.248575 L-Aspartate + 0.212236 UDP-D-galactose + 0.003 NADPH + 0.102432 CMP + 0.000223 FMN + 0.20505 L-Arginine + 0.360645 L-Glutamine + 0.20287 L-Serine + 0.0047 NADP+ + 0.000223 Thiamine diphosphate + 0.09317 L-Methionine + 0.11494 L-Tryptophan + 0.11603 L-Tyrosine + 0.12081 L-Cysteine + 0.133587 UMP + 0.7082 Potassium + 0.098 Magnesium + 0.00315 Calcium + 0.045625 UDP-L-arabinose + 0.20437 UDP-D-xylose → 0.472956 UDP + 0.006411 GDP + 104.997 H+ + 104.997 ADP + 104.986 Orthophosphate + 1-(5'-Phosphoribosyl)-5-formamido-4-imidazolecarboxamide in the cytosol. biomass, no gene assigned.

00780 - Biotin metabolism
- ATP + H+ + Biotin → Pyrophosphate + Biotinyl-5-AMP in the cytosol. biotin:CoA ligase (AMP-forming); biotin:apo-[carboxylase] ligase (AMP-forming); ATP:biotin adenylyltransferase (EC 6.2.1.11, 6.3.4.9, 6.3.4.10, 6.3.4.11, 6.3.4.15), no gene assigned.
- H2O + Biotinyl-5-AMP ⇌ AMP + 2 H+ + Biotin in the cytosol. Biotinyl-5’-AMP:apo-[carboxylase] ligase (AMP-forming) (EC 6.3.4.9, 6.3.4.10, 6.3.4.11, 6.3.4.15), no gene assigned.

00402 - Benzoxazinoid biosynthesis
- Indoleglycerol → Glyceraldehyde 3-phosphate + Indole in the cytosol. Tryptophan synthase (indoleglycerol phosphate) (EC 4.1.2.8, 4.2.1.20), no gene assigned.

00627 - Aminobenzoate degradation
- (S)-3-Hydroxybutanoyl-CoA ⇌ H2O + Crotonoyl-CoA in the cytosol. (S)-3-hydroxybutanoyl-CoA hydro-lyase (EC 4.2.1.17), no gene assigned.

{c}
- Phosphoenolpyruvate + prohis ⇌ Pyruvate + Protein N(pi)-phospho-L-histidine in the cytosol. phosphoenolpyruvate-protein phosphotransferase, no gene assigned.